TBhypo3838_SEED_model (celawson87/reverseEcology): genome-scale metabolic model of an organism or community that the file does not name
File TBhypo3838.xml in the GitHub repository celawson87/reverseEcology.

The model has 321 reactions, 481 metabolites and 124 genes. Metabolites by compartment: cytosol_0 407, extracellular_0 74.
The model file names no subsystems; reactions are grouped by the subsystem or pathway that their identifiers have in BiGG, VMH, KEGG or MetaCyc, so a group may be only a fragment of its pathway.

Subsystems (reactions, genes):
- Reactions with no subsystem: 102, 49
- Exchange and demand reactions: 37, 0
- Transport: 36, 9
- Purine metabolism: 24, 8
- Pyrimidine metabolism: 17, 14
- Folate biosynthesis: 10, 5
- Cysteine and methionine metabolism: 8, 6
- Arginine and proline metabolism: 7, 4
- Citrate cycle (TCA cycle): 6, 5
- Phenylalanine, tyrosine and tryptophan biosynthesis: 6, 5
- Glycolysis / Gluconeogenesis: 6, 5
- One carbon pool by folate: 4, 2
- Nicotinate and nicotinamide metabolism: 4, 3
- Starch and sucrose metabolism: 3, 3
- Pentose phosphate pathway: 3, 3
- Vitamin B6 metabolism: 3, 2
- Tryptophan metabolism: 3, 3
- Pentose and glucuronate interconversions: 2, 2
- Histidine metabolism: 2, 2
- Alanine, aspartate and glutamate metabolism: 2, 2
- Fatty acid biosynthesis: 2, 1
- Riboflavin metabolism: 2, 1
- Terpenoid backbone biosynthesis: 2, 2
- Glycine, serine and threonine metabolism: 2, 3
- Ubiquinone and other terpenoid-quinone biosynthesis: 2, 2
- aerobic respiration I (cytochrome c): 2, 3
- Porphyrin and chlorophyll metabolism: 2, 2
- Galactose metabolism: 1, 2
- Phenylalanine metabolism: 1, 1
- Thiamine metabolism: 1, 1
- pentose phosphate pathway (oxidative branch) I: 1, 1
- Peptidoglycan biosynthesis: 1, 1
- Pyruvate metabolism: 1, 1
- superpathway of chorismate metabolism: 1, 1
- beta-Alanine metabolism: 1, 1
- Pantothenate and CoA biosynthesis: 1, 1
- Glutathione metabolism: 1, 1
- Tyrosine metabolism: 1, 1
- superpathway of histidine, purine, and pyrimidine biosynthesis: 1, 2
- Glycerolipid metabolism: 1, 1
- rubber biosynthesis: 1, 1
- Fructose and mannose metabolism: 1, 1
- Carbon fixation pathways in prokaryotes: 1, 2
- Valine, leucine and isoleucine biosynthesis: 1, 0
- Lysine biosynthesis: 1, 0
- Nitrogen metabolism: 1, 0
- aminopropanol phosphate biosynthesis II: 1, 0
- Tropane, piperidine and pyridine alkaloid biosynthesis: 1, 0
- Lysine degradation: 1, 0

Biomass reaction GramNegativeBiomass auto biomass: 0.010648 Dianteisoheptadecanoylphosphatidylglycerol + 0.00309647 FAD + 0.00309647 2-Demethylmenaquinone 8 + 0.241799 L-Isoleucine + 0.50987 Glycine + 0.010648 Diisoheptadecanoylphosphatidylethanolamine + 0.00309647 NADP + 0.427934 L-Alanine + Protein biosynthesis + 0.0761465 L-Cysteine + 0.010648 Diisoheptadecanoylphosphatidylglycerol + 0.00309647 Zn2+ + 0.0250106 core oligosaccharide lipid A + 35.5403 H2O + 0.127801 L-Methionine + 0.154519 L-Phenylalanine + 0.0159407 dGTP + 0.0250106 Peptidoglycan polymer (n subunits) + 0.120677 L-Tyrosine + 0.00309647 CoA + 0.010648 Dianteisoheptadecanoylphosphatidylethanolamine + 0.00309647 Siroheme + 0.135407 GTP + 0.00309647 Cl- + 0.00309647 5-Methyltetrahydrofolate + 0.184355 L-Proline + 0.0908319 UTP + 0.00309647 Tetrahydrofolate + 0.00309647 Cu2+ + 0.352233 L-Valine + 0.010648 Stearoylcardiolipin (B. subtilis) + 0.00309647 10-Formyltetrahydrofolate + 0.375389 L-Leucine + 0.00309647 Spermidine + 0.00309647 Mn2+ + 0.00309647 Mg + 0.200831 L-Aspartate + 0.211073 L-Threonine + 0.285438 L-Lysine + 0.00309647 Putrescine + 0.00309647 Sulfate + 0.010648 Phosphatidylglycerol dioctadecanoyl + 0.010648 Isoheptadecanoylcardiolipin (B. subtilis) + 0.0792636 L-Histidine + 0.0472019 L-Tryptophan + RNA transcription + 0.00309647 TPP + 0.200831 L-Asparagine + 0.0250106 Bactoprenyl diphosphate + 0.179456 L-Serine + 0.219088 L-Glutamine + DNA replication + 0.00309647 Riboflavin + 0.00309647 Ca2+ + 0.0159407 dCTP + 0.00309647 Fe2+ + 0.010648 Anteisoheptadecanoylcardiolipin (B. subtilis) + 0.00309647 GSH + 0.00309647 Pyridoxal phosphate + 0.00309647 NAD + 0.00309647 Calomide + 0.00309647 Menaquinone 8 + 0.0161007 TTP + 0.00309647 Co2+ + 0.00309647 K+ + 0.0161007 dATP + 0.00309647 Ubiquinone-8 + 40.1102 ATP + 0.00309647 fe3 + 0.00309647 ACP + 0.00309647 S-Adenosyl-L-methionine + 0.0841036 CTP + 0.010648 phosphatidylethanolamine dioctadecanoyl + 0.246697 L-Arginine + 0.00309647 Heme + 0.219088 L-Glutamate => 40 ADP + 0.0250106 Peptidoglycan polymer (n-1 subunits) + 0.00309647 Dimethylbenzimidazole + 40 H+ + 0.00309647 Cobinamide + 0.00309647 apo-ACP + Biomass + 0.484601 PPi + 39.9969 Phosphate